Glycerophospholipid metabolism in Limosilactobacillus reuteri
Subsystem of Lreu_draft_3_refined_part03 (Lactobacillus_reuteri_MM41A_GEM), a genome-scale metabolic model of Limosilactobacillus reuteri. It holds 25 reactions and 11 genes.
The model file names no subsystems; reactions are grouped by the subsystem or pathway that their identifiers have in BiGG, VMH, KEGG or MetaCyc, so a group may be only a fragment of its pathway.

reaction | equation | compartment | EC | gene rule | PMID
ACPPAT120: Acyl-(acyl carrier protein):phosphate acyltransferase (C12:0) | Dodecanoyl-ACP (n-C12:0ACP) + H+ + Phosphate => Acyl carrier protein + Dodecanoly-phosphate (n-C12:0) | cytosol | - | b1094_missing and MBLCLPDI_01293 | -
ACPPAT140: Acyl-(acyl carrier protein):phosphate acyltransferase (C14:0) | H+ + Myristoyl-ACP (n-C14:0ACP) + Phosphate => Acyl carrier protein + Tetradecanoyl-phosphate (n-C14:0) | cytosol | - | b1094_missing and MBLCLPDI_01293 | -
ACPPAT141: Acyl-(acyl carrier protein):phosphate acyltransferase (C14:1) | H+ + Phosphate + Cis-tetradec-7-enoyl-[acyl-carrier protein] (n-C14:1) => Acyl carrier protein + Tetradecanoyl-phosphate (n-C14:1) | cytosol | - | b1094_missing and MBLCLPDI_01293 | -
ACPPAT160: Acyl-(acyl carrier protein):phosphate acyltransferase (C16:0) | H+ + Palmitoyl-ACP (n-C16:0ACP) + Phosphate => Acyl carrier protein + Hexadecanoyl-phosphate (n-C16:0) | cytosol | - | b1094_missing and MBLCLPDI_01293 | -
ACPPAT161: Acyl-(acyl carrier protein):phosphate acyltransferase (C16:1) | H+ + Hexadecanoyl acyl carrier protein + Phosphate => Acyl carrier protein + Hexadecanoyl-phosphate (n-C16:1) | cytosol | - | b1094_missing and MBLCLPDI_01293 | -
ACPPAT180: Acyl-(acyl carrier protein):phosphate acyltransferase (C18:0) | H+ + Octadecanoyl-ACP (n-C18:0ACP) + Phosphate => Acyl carrier protein + Octadecanoyl-phosphate (n-C18:0) | cytosol | - | b1094_missing and MBLCLPDI_01293 | -
ACPPAT181: Acyl-(acyl carrier protein):phosphate acyltransferase (C18:1) | H+ + Cis Octadec 2 enoyl acyl carrier protein + Phosphate => Acyl carrier protein + Octadecanoyl-phosphate (n-C18:1) | cytosol | - | b1094_missing and MBLCLPDI_01293 | -
ALR4x: Aldose reductase (acetol) | Acetol cytosol + H+ + Nicotinamide adenine dinucleotide - reduced => (R)-Propane-1,2-diol + Nicotinamide adenine dinucleotide | cytosol | - | MBLCLPDI_02000 | -
CFAS160E: Cyclopropane fatty acid synthase (Phosphatidylethanolamine, n-C16:0) | 2 S-Adenosyl-L-methionine + Phosphatidylethanolamine (dihexadec-9enoyl, n-C16:1) => 2 S-Adenosyl-L-homocysteine + Cyclopropane phosphatidylethanolamine (dihexadec-9,10-cyclo-anoyl, n-C16:0 cyclo) + 2 H+ | cytosol | 2.1.1.79 | MBLCLPDI_00135 | -
CFAS160G: Cyclopropane fatty acid synthase (Phosphatidylglycerol, n-C16:0) | 2 S-Adenosyl-L-methionine + Phosphatidylglycerol (dihexadec-9-enoyl, n-C16:1) => 2 S-Adenosyl-L-homocysteine + Cyclopropane phosphatidylglycerol (dihexadec-9,10-cyclo-anoyl, n-C16:0 cyclo) + 2 H+ | cytosol | 2.1.1.79 | MBLCLPDI_00135 | -
CFAS180E: Cyclopropane fatty acid synthase (Phosphatidylethanolamine, n-C18:0) | 2 S-Adenosyl-L-methionine + Phosphatidylethanolamine (dioctadec-11-enoyl, n-C18:1) => 2 S-Adenosyl-L-homocysteine + Cyclopropane phosphatidylethanolamine (dioctadec-11,12-cyclo-anoyl, n-C18:0 cyclo) + 2 H+ | cytosol | 2.1.1.79 | MBLCLPDI_00135 | -
CFAS180G: Cyclopropane fatty acid synthase (Phosphatidylglycerol, n-C18:0) | 2 S-Adenosyl-L-methionine + Phosphatidylglycerol (dioctadec-11-enoyl, n-C18:1) => 2 S-Adenosyl-L-homocysteine + Cyclopropane phosphatidylglycerol (dioctadec-11,12-cyclo-anoyl, n-C18:0 cyclo) + 2 H+ | cytosol | 2.1.1.79 | MBLCLPDI_00135 | -
DASYN120: CDP-diacylglycerol synthetase (n-C12:0) | CTP + H+ + 1,2-didodecanoyl-sn-glycerol 3-phosphate => CDP-1,2-didodecanoylglycerol + Diphosphate | cytosol | 2.7.7.41 | MBLCLPDI_00776 | -
DASYN140: CDP-diacylglycerol synthetase (n-C14:0) | CTP + H+ + 1,2-ditetradecanoyl-sn-glycerol 3-phosphate => CDP-1,2-ditetradecanoylglycerol + Diphosphate | cytosol | 2.7.7.41 | MBLCLPDI_00776 | -
DASYN141: CDP-diacylglycerol synthetase (n-C14:1) | CTP + H+ + 1,2-ditetradec-7-enoyl-sn-glycerol 3-phosphate => CDP-1,2-ditetradec-7-enoylglycerol + Diphosphate | cytosol | 2.7.7.41 | MBLCLPDI_00776 | -
DASYN160: CDP-diacylglycerol synthetase (n-C16:0) | CTP + H+ + 1,2-dihexadecanoyl-sn-glycerol 3-phosphate => CDP-1,2-dihexadecanoylglycerol + Diphosphate | cytosol | 2.7.7.41 | MBLCLPDI_00776 | -
DASYN161: CDP-diacylglycerol synthetase (n-C16:1) | CTP + H+ + 1,2-dihexadec-9-enoyl-sn-glycerol 3-phosphate => CDP-1,2-dihexadec-9-enoylglycerol + Diphosphate | cytosol | 2.7.7.41 | MBLCLPDI_00776 | -
DASYN180: CDP-diacylglycerol synthetase (n-C18:0) | CTP + H+ + 1,2-dioctadecanoyl-sn-glycerol 3-phosphate => CDP-1,2-dioctadecanoylglycerol + Diphosphate | cytosol | 2.7.7.41 | MBLCLPDI_00776 | -
DASYN181: CDP-diacylglycerol synthetase (n-C18:1) | CTP + H+ + 1,2-dioctadec-11-enoyl-sn-glycerol 3-phosphate => CDP-1,2-dioctadec-11-enoylglycerol + Diphosphate | cytosol | 2.7.7.41 | MBLCLPDI_00776 | -
G3PD1ir: Glycerol 3 phosphate dehydrogenase  NAD | Dihydroxyacetone phosphate + H+ + Nicotinamide adenine dinucleotide - reduced <=> Glycerol 3-phosphate + Nicotinamide adenine dinucleotide | cytosol | 1.1.1.8, 1.1.1.94 | MBLCLPDI_00402 | -
GPDDA1: Glycerophosphodiester phosphodiesterase (Glycerophosphocholine) | Sn-Glycero-3-phosphocholine + H2O => Choline + Glycerol 3-phosphate + H+ | cytosol | 3.1.4.2, 3.1.4.46 | MBLCLPDI_00070 or LLMG_RS00415_missing or lp_2344_missing or lp_1328_missing or MBLCLPDI_00070 or lp_1578_missing | -
GPDDA2: Glycerophosphodiester phosphodiesterase (Glycerophosphoethanolamine) | Sn-Glycero-3-phosphoethanolamine + H2O => Ethanolamine + Glycerol 3-phosphate + H+ | cytosol | 3.1.4.2, 3.1.4.46 | MBLCLPDI_00070 or LLMG_RS00415_missing or lp_2344_missing or lp_1328_missing or MBLCLPDI_00070 or lp_1578_missing | -
GPDDA3: Glycerophosphodiester phosphodiesterase (Glycerophosphoserine) | Glycerophosphoserine + H2O => Glycerol 3-phosphate + H+ + L-Serine | cytosol | 3.1.4.46 | MBLCLPDI_00070 or LLMG_RS00415_missing or lp_2344_missing or lp_1328_missing or MBLCLPDI_00070 or lp_1578_missing | -
GPDDA4: Glycerophosphodiester phosphodiesterase (Glycerophosphoglycerol) | Glycerophosphoglycerol + H2O => Glycerol 3-phosphate + Glycerol + H+ | cytosol | 3.1.4.46 | MBLCLPDI_00070 or LLMG_RS00415_missing or lp_2344_missing or lp_1328_missing or MBLCLPDI_00070 or lp_1578_missing | -
GPDDA5: Glycerophosphodiester phosphodiesterase (Glycerophosphoinositol) | Sn-Glycero-3-phospho-1-inositol + H2O => Glycerol 3-phosphate + H+ + Myo-Inositol | cytosol | 3.1.4.44 | MBLCLPDI_00070 or LLMG_RS00415_missing or lp_2344_missing or lp_1328_missing or MBLCLPDI_00070 or lp_1578_missing | -